NT5068 (franciscozorrilla/melanie_screen_GEMs): Nucleotide Metabolism
Organism: an organism or community that the file does not name
5 reactions and 3 genes.
The model file names no subsystems; reactions are grouped by the subsystem or pathway that their identifiers have in BiGG, VMH, KEGG or MetaCyc, so a group may be only a fragment of its pathway.

- AMP + Inorganic triphosphate <-> ADP + Diphosphate in the cytosol. Adenylate kinase (Inorganic triphosphate) (EC 2.7.4.3), encoded by NZ_CP019962_1_1292.
- ATP + Ammonium + UTP -> ADP + CTP + 2 H+ + Phosphate in the cytosol. CTP synthase  NH3 (EC 6.3.4.2), encoded by NZ_CP019962_1_1214.
- H+ + H2O + 5-Methylcytosine <-> Ammonium + Thymine in the cytosol. 5-Methylcytosine aminohydrolase (EC 3.5.4.1), encoded by NZ_CP019962_1_4002.
- Nicotinamide adenine dinucleotide phosphate -> NMN + 3',5'-cyclic adenosine monophosphate-2'-phosphate in the cytosol. Nicotinamide adenine dinucleotide phosphate cyclase, no gene assigned.
- H2O + 3',5'-cyclic adenosine monophosphate-2'-phosphate -> CAMP + H+ + Phosphate in the cytosol. 3',5'-cyclic adenylate-2'-phosphate 2'-phosphatase, no gene assigned.

Genes: NZ_CP019962_1_1292, NZ_CP019962_1_1214, NZ_CP019962_1_4002